xanthine and xanthosine salvage in an organism or community that the file does not name
Subsystem of GCA_010669225.1 (dienerlab/2026_strain_course), a genome-scale metabolic model of an organism or community that the file does not name. It holds 13 reactions and 4 genes.

reaction | equation | compartment | EC | gene rule | PMID
Adenosine:phosphate alpha-D-ribosyltransferase | Phosphate + Adenosine <-> Adenine + Ribose 1-phosphate | cytosol | 2.4.2.1 | CP048627_1_181 | -
Deoxyadenosine:orthophosphate ribosyltransferase | Phosphate + Deoxyadenosine <-> Adenine + deoxyribose-1-phosphate | cytosol | 2.4.2.1 | CP048627_1_181 | -
Deoxyguanosine:orthophosphate ribosyltransferase | Phosphate + Deoxyguanosine <-> Guanine + deoxyribose-1-phosphate | cytosol | 2.4.2.2, 2.4.2.4 | CP048627_1_181 or CP048627_1_516 | -
GMP:diphosphate 5-phospho-alpha-D-ribosyltransferase | PRPP + Guanine -> PPi + H+ + GMP | cytosol | 2.4.2.22 | CP048627_1_1801 | -
guanosine:phosphate alpha-D-ribosyltransferase | Phosphate + Guanosine <-> Ribose 1-phosphate + Guanine | cytosol | 2.4.2.1 | CP048627_1_181 | -
inosine:phosphate alpha-D-ribosyltransferase | Phosphate + Inosine <-> Ribose 1-phosphate + HYXN | cytosol | 2.4.2.1 | CP048627_1_181 | -
Deoxyinosine:orthophosphate ribosyltransferase | Phosphate + Deoxyinosine <-> HYXN + deoxyribose-1-phosphate | cytosol | 2.4.2.2, 2.4.2.4 | CP048627_1_181 or CP048627_1_516 | -
deoxyuridine:orthophosphate 2-deoxy-D-ribosyltransferase | Phosphate + Deoxyuridine <-> Uracil + deoxyribose-1-phosphate | cytosol | 2.4.2.2, 2.4.2.4 | CP048627_1_181 or CP048627_1_516 | -
purine-nucleoside:phosphate ribosyltransferase | Phosphate + Nebularine <-> Ribose 1-phosphate + Purine | cytosol | 2.4.2.1 | CP048627_1_181 | -
N-Ribosylnicotinamide:orthophosphate ribosyltransferase | Phosphate + N-Ribosylnicotinamide -> H+ + Ribose 1-phosphate + Nicotinamide | cytosol | 2.4.2.1 | CP048627_1_181 | -
Nicotinate D-ribonucleoside:orthophosphate ribosyltransferase | Phosphate + Nicotinate D-ribonucleoside -> H+ + Ribose 1-phosphate + Niacin | cytosol | 2.4.2.1 | CP048627_1_181 | -
Xanthosine:orthophosphate ribosyltransferase | Phosphate + Xanthosine -> Ribose 1-phosphate + XAN | cytosol | 2.4.2.1 | CP048627_1_181 | -
XMP:pyrophosphate phosphoribosyltransferase | PRPP + XAN -> PPi + H+ + XMP | cytosol | 2.4.2.22 | CP048627_1_1707 or CP048627_1_1801 | -